Sulfur metabolism in Dechloromonas aromatica (strain RCB)
Subsystem of Path2Models BMID000000141399, a genome-scale metabolic model of Dechloromonas aromatica (strain RCB). It holds 11 reactions and 21 genes.
The model assigns no subsystems; reactions are grouped by the KEGG pathway of their KEGG reaction, so a group may be only a fragment of its pathway. Arrows are two-way because the pipeline did not curate directions.

- acetate + L-cysteine zwitterion ⇌ O-acetyl-L-serine zwitterion + hydrogen sulfide in the intracellular. O3-acetyl-L-serine:hydrogen-sulfide 2-amino-2-carboxyethyltransferase (EC 2.5.1.47, 2.5.1.49, 2.5.1.65, 4.2.99.8), encoded by Daro_1287 or Daro_2138 or Daro_4128 or MetaCyc_GI5B_2922_MONOMER or MetaCyc_GI5B_1330_MONOMER or MetaCyc_GI5B_2200_MONOMER or MetaCyc_GI5B_4207_MONOMER.
- CoA + O-acetyl-L-serine zwitterion ⇌ acetyl-CoA(4-) + L-serine in the intracellular. acetyl-CoA:L-serine O-acetyltransferase (EC 2.3.1.30), encoded by Daro_1397 or Daro_1947 or MetaCyc_GI5B_1448_MONOMER or MetaCyc_GI5B_2004_MONOMER.
- O-succinyl-L-homoserinate(1-) + hydrogen sulfide ⇌ homocysteine zwitterion + succinate(2-) in the intracellular. O4-succinyl-L-homoserine:hydrogen sulfide S-(3-amino-3-carboxypropyl)transferase (EC 2.5.1.-, 2.5.1.48, 4.2.99.9), encoded by Daro_0877 or MetaCyc_GI5B_911_MONOMER.
- 3 H2O + 3 NADP(+) + hydrogen sulfide ⇌ 3 H(+) + 3 NADPH + HSO(3)(-) in the intracellular. hydrogen-sulfide:NADP+ oxidoreductase (EC 1.8.1.2, 1.8.2.2), encoded by Daro_2912 or MetaCyc_GI5B_2983_MONOMER.
- H(+) + thioredoxin disulfide + adenosine 3',5'-bisphosphate + HSO(3)(-) ⇌ thioredoxin + 3'-phosphoadenosine-5'-phosphosulfate in the intracellular. adenosine 3',5'-bisphosphate,sulfite:oxidized-thioredoxin oxidoreductase (3'-phosphoadenosine-5'-phosphosulfate -forming) (EC 1.8.4.8), encoded by Daro_2914 or MetaCyc_GI5B_2985_MONOMER.
- H(+) + 3'-phosphoadenosine-5'-phosphosulfate + ADP ⇌ adenosine 5'-phosphosulfate + ATP in the intracellular. ATP:adenylylsulfate 3'-phosphotransferase (EC 2.7.1.25), encoded by MetaCyc_GI5B_3016_MONOMER.
- H(+) + ATP + sulfate ⇌ diphosphate(3-) + adenosine 5'-phosphosulfate in the intracellular. ATP:sulfate adenylyltransferase (EC 2.7.7.4), encoded by Daro_2944 or Daro_2945 or MetaCyc_GI5B_3015_MONOMER or MetaCyc_GI5B_3016_MONOMER.
- H(+) + sulfate + ADP ⇌ adenosine 5'-phosphosulfate + phosphate in the intracellular. ADP:sulfate adenylyltransferase (EC 2.7.7.5), encoded by Daro_2944 or Daro_2945.
- H2O + adenosine 5'-phosphosulfate ⇌ 2 H(+) + AMP + sulfate in the intracellular. Adenylylsulfate sulfohydrolase (EC 3.6.2.1), encoded by Daro_2944 or Daro_2945.
- 8 H(+) + 3 reduced ferredoxin + HSO(3)(-) ⇌ 3 oxidized ferredoxin + 3 H2O + hydrogen sulfide in the intracellular. Hydrogen-sulfide:ferredoxin oxidoreductase (EC 1.8.7.1), encoded by Daro_2912.
- 3 H2O + hydrogen sulfide + an oxidized electron acceptor ⇌ 6 H(+) + AH2 + HSO(3)(-) in the intracellular. hydrogen-sulfide:acceptor oxidoreductase (EC 1.8.99.1), encoded by Daro_2912.